Alanine, aspartate and glutamate metabolism in an organism or community that the file does not name
Subsystem of bin6.mdl (vicru93/Community-scale-metabolic-modelling-in-AD), a genome-scale metabolic model of an organism or community that the file does not name. It holds 12 reactions and 19 genes.
The model file names no subsystems; reactions are grouped by the subsystem or pathway that their identifiers have in BiGG, VMH, KEGG or MetaCyc, so a group may be only a fragment of its pathway.

1. Carbon-dioxide:ammonia ligase (ADP-forming,carbamate-phosphorylating), EC 6.3.4.16
   H2O + 2 ATP + CO2 + NH3 → 2 ADP + Phosphate + 3 H+ + Carbamoylphosphate  (cytosol)
   Genes: bin6.fa_assembly.RAST.CDS.1523_mRNA and bin6.fa_assembly.RAST.CDS.1523

2. L-glutamine:D-fructose-6-phosphate isomerase (deaminating), EC 2.6.1.16
   L-Glutamine + D-fructose-6-phosphate ⇌ L-Glutamate + D-Glucosamine phosphate  (cytosol)
   Genes: bin6.fa_assembly.RAST.CDS.336 and bin6.fa_assembly.RAST.CDS.1852_mRNA and bin6.fa_assembly.RAST.CDS.1852 and bin6.fa_assembly.RAST.CDS.336_mRNA

3. L-Glutamate:NAD+ oxidoreductase (deaminating), EC 1.4.1.2, 1.4.1.3, 1.4.1.4
   H2O + NAD + L-Glutamate ⇌ NADH + NH3 + 2-Oxoglutarate + H+  (cytosol)
   Genes: bin6.fa_assembly.RAST.CDS.903

4. L-Glutamate:NADP+ oxidoreductase (deaminating), EC 1.4.1.3, 1.4.1.4
   H2O + NADP + L-Glutamate ⇌ NADPH + NH3 + 2-Oxoglutarate + H+  (cytosol)
   Genes: bin6.fa_assembly.RAST.CDS.903 or (bin6.fa_assembly.RAST.CDS.96 and bin6.fa_assembly.RAST.CDS.96_mRNA)

5. L-Aspartate:2-oxoglutarate aminotransferase, EC 2.6.1.1
   2-Oxoglutarate + L-Aspartate ⇌ L-Glutamate + Oxaloacetate  (cytosol)
   Genes: bin6.fa_assembly.RAST.CDS.500 and bin6.fa_assembly.RAST.CDS.500_mRNA

6. L-Glutamate:ammonia ligase (ADP-forming), EC 6.3.1.2
   ATP + NH3 + L-Glutamate → ADP + Phosphate + L-Glutamine + H+  (cytosol)
   Genes: (bin6.fa_assembly.RAST.CDS.142_mRNA and bin6.fa_assembly.RAST.CDS.142) or (bin6.fa_assembly.RAST.CDS.1310_mRNA and bin6.fa_assembly.RAST.CDS.1310 and bin6.fa_assembly.RAST.CDS.2137 and bin6.fa_assembly.RAST.CDS.2137_mRNA)

7. L-Glutamate:NADP+ oxidoreductase (transaminating), EC 1.4.1.13
   NADP + 2 L-Glutamate ⇌ NADPH + 2-Oxoglutarate + L-Glutamine + H+  (cytosol)
   Genes: bin6.fa_assembly.RAST.CDS.96 and bin6.fa_assembly.RAST.CDS.96_mRNA

8. L-aspartate:L-glutamine amido-ligase (AMP-forming), EC 6.3.5.4
   H2O + ATP + L-Aspartate + L-Glutamine → PPi + AMP + L-Glutamate + 2 H+ + L-Asparagine  (cytosol)

9. L-Alanine:2-oxoglutarate aminotransferase, EC 2.6.1.2
   Pyruvate + L-Glutamate → 2-Oxoglutarate + L-Alanine  (cytosol)

10. L-Citrulline:L-aspartate ligase (AMP-forming), EC 6.3.4.5
   ATP + L-Aspartate + Citrulline → PPi + AMP + 2 H+ + L-Argininosuccinate  (cytosol)
   Genes: bin6.fa_assembly.RAST.CDS.1976 and bin6.fa_assembly.RAST.CDS.1976_mRNA

11. 2-(Nomega-L-arginino)succinate arginine-lyase (fumarate-forming), EC 4.3.2.1
   L-Argininosuccinate → Fumarate + L-Arginine  (cytosol)

12. L-Aspartate ammonia-lyase, EC 4.3.1.1, 3.5.1.38
   NH3 + Fumarate → L-Aspartate  (cytosol)

Genes: bin6.fa_assembly.RAST.CDS.336, bin6.fa_assembly.RAST.CDS.1852_mRNA, bin6.fa_assembly.RAST.CDS.1852, bin6.fa_assembly.RAST.CDS.336_mRNA, bin6.fa_assembly.RAST.CDS.903, bin6.fa_assembly.RAST.CDS.142_mRNA, bin6.fa_assembly.RAST.CDS.142, bin6.fa_assembly.RAST.CDS.1310_mRNA, bin6.fa_assembly.RAST.CDS.1310, bin6.fa_assembly.RAST.CDS.2137, bin6.fa_assembly.RAST.CDS.2137_mRNA, bin6.fa_assembly.RAST.CDS.1523_mRNA, bin6.fa_assembly.RAST.CDS.1523, bin6.fa_assembly.RAST.CDS.96, bin6.fa_assembly.RAST.CDS.96_mRNA, bin6.fa_assembly.RAST.CDS.500, bin6.fa_assembly.RAST.CDS.500_mRNA, bin6.fa_assembly.RAST.CDS.1976, bin6.fa_assembly.RAST.CDS.1976_mRNA